output_orthofinder_from_IAI1 (PaulineGHG/aucomana): lipid IVA biosynthesis (P. putida)
Organism: an organism or community that the file does not name
6 reactions and 6 genes.

1. putative UDP-3-O-[3-hydroxymyristoyl] glucosamine N-acyltransferase (cymB protein)
   UDP-N-acetyl-α-D-glucosamine + a (3R)-3-hydroxydecanoyl-[acp] => UDP-3-O-[(3R)-3-hydroxydecanoyl]-N-acetyl-α-D-glucosamine + a soluble [acyl-carrier protein]  (cytosol)
   Genes: CP000802_1_0184

2. UDP-3-O-acyl N-acetylglucosamine deacetylase
   UDP-3-O-[(3R)-3-hydroxydecanoyl]-N-acetyl-α-D-glucosamine + H2O => UDP-3-O-(3-hydroxydecanoyl)-α-D-glucosamine + acetate  (cytosol)
   Genes: CP000802_1_0102

3. UDP-3-O-(3-hydroxymyristoyl)-glucosamine N-acyltransferase
   a (3R)-3-hydroxydodecanoyl-[acp] + UDP-3-O-(3-hydroxydecanoyl)-α-D-glucosamine => UDP-2-N-[(3R)-3-hydroxydodecanoyl]-3-O-[(3R)-3-hydroxydecanoyl]-α-D-glucosamine + a soluble [acyl-carrier protein] + H+  (cytosol)
   Genes: CP000802_1_0182

4. tetraacyldisaccharide-1-P synthase
   UDP-2-N-[(3R)-3-hydroxydodecanoyl]-3-O-[(3R)-3-hydroxydecanoyl]-α-D-glucosamine + lipid X (P. putida) => lipid A disaccharide (P. putida) + UDP + H+  (cytosol)
   Genes: CP000802_1_0185

5. lipid A 4'kinase
   lipid A disaccharide (P. putida) + ATP => lipid IVA (P. putida) + ADP + H+  (cytosol)
   Genes: CP000802_1_1018

6. UDP-2,3-diacylglucosamine pyrophosphatase
   UDP-2-N-[(3R)-3-hydroxydodecanoyl]-3-O-[(3R)-3-hydroxydecanoyl]-α-D-glucosamine + H2O => UMP + lipid X (P. putida) + 2 H+  (cytosol)
   Genes: CP000802_1_0599